iCN718 strain model 470.1294: Extracellular exchange
Organism: Acinetobacter baumannii strain 470.1294
119 reactions.

Boundary reactions, extracellular space, both ways: CO2; Sodium; Nitrite; O2; H+; Maltose C12H22O11; D-Fructose; D-Glucose; D Gluconate C6H11O7; D-Mannitol; N-Acetyl-D-glucosamine; Sucrose C12H22O11; Trehalose; D-Glycerate 2-phosphate; 3-Phospho-D-glycerate; Acetate; 2-Oxoglutarate; Citrate; Formate; Fumarate; Succinate; Isocitrate; L-Malate; Glycolate C2H3O3; Nitrate; Phosphate; Sulfate; L-Alanine; L-Arginine; L-Asparagine; L-Aspartate; L-Cysteine; D-Alanine; D-Glutamate; L-Glutamine; L-Glutamate; Glycine; L-Histidine; L-Isoleucine; L-Leucine; L-Lysine; L-Methionine; L-Phenylalanine; L-Proline; L-Serine; L-Threonine; L-Tryptophan; L-Tyrosine; L-Valine; D-Serine; Ornithine; Putrescine; Spermidine; Urea CH4N2O; Choline C5H14NO; Adenosine; Cytidine; Deoxyadenosine; Deoxycytidine; Deoxyguanosine; Thymidine C10H14N2O5; Deoxyuridine; Guanosine; Uridine; Cytosine; Xanthine; Uracil; Taurine C2H7NO3S; Ethanolamine; Glycine betaine; Benzoate; Ammonium; Chloride; Magnesium; H2O; L-Arabinose; D-Glucarate; D-Galactose; D-Mannose; Galactitol; D-Sorbitol; Glycerol; L-Fucose; D-Gluconate; Glycerol 3-phosphate; D-Xylose; L-Lactate; D-Glucose 6-phosphate; D-Ribose; L-Rhamnose; Melibiose C12H22O11; D-Aspartate; D-Glucosamine; 1,3-Propanediol; 2-Oxobutanoate; L-tartrate; D-Glucose 1-phosphate; D-Fructose 6-phosphate; Beta Methylglucoside C7H14O6; Ribitol; Maltotriose C18H32O16; Myo-Inositol; Propionate (n-C3:0); D-Galactarate; Glyoxylate; Inosine; Gly glu L C7H11N2O5; Acetoacetate; N-Acetyl-D-mannosamine; D-Malate; 4 Hydroxyphenylacetic acid C8H8O3; 3 Hydroxyphenylacetic acid C8H8O3; Tyramine; D-Allose; L-Lyxose; Pyruvate; D-Galacturonate; Phenethylamine; Lactose C12H22O11.